Pathway: Metabolic pathways - Diaphorobacter aerolatus (part 4 of 6)
KEGG pathway daer01100
Organism: Diaphorobacter aerolatus (Prokaryotes > Bacteria > Betaproteobacteria > Diaphorobacter)
Derived from the reference map by orthology, which does not show that the pathway is active here.

[Polyamine biosynthesis, arginine => agmatine => putrescine => spermidine (module M00133, partly present)]
3. New starting compound: S-Adenosyl-L-methionine <=> S-Adenosylmethioninamine. S-Adenosyl-L-methionine + H+ <=> S-Adenosylmethioninamine + CO2 (R00178, EC 4.1.1.50). Catalysed by S-adenosylmethionine decarboxylase: speD (H9K75_07490).
4. S-Adenosylmethioninamine + Putrescine <=> Spermidine. S-Adenosylmethioninamine + Putrescine <=> 5'-Methylthioadenosine + Spermidine (R01920, EC 2.5.1.16). Catalysed by spermidine synthase: speE (H9K75_07495).

[CMP-KDO biosynthesis, ribulose-5P => CMP-KDO (module M00063, partly present)]
1. D-Ribulose 5-phosphate <=> D-Arabinose 5-phosphate. D-Arabinose 5-phosphate <=> D-Ribulose 5-phosphate (R01530, EC 5.3.1.13). Catalysed by arabinose-5-phosphate isomerase: H9K75_13770.
2. D-Arabinose 5-phosphate <=> 3-Deoxy-D-manno-octulosonate 8-phosphate. 3-Deoxy-D-manno-octulosonate 8-phosphate + Orthophosphate <=> Phosphoenolpyruvate + D-Arabinose 5-phosphate + H2O (R03254, EC 2.5.1.55). Catalysed by 2-dehydro-3-deoxyphosphooctonate aldolase (KDO 8-P synthase): kdsA (H9K75_18785), kdsA (H9K75_19690).
3. 3-Deoxy-D-manno-octulosonate 8-phosphate <=> 3-Deoxy-D-manno-octulosonate. 3-Deoxy-D-manno-octulosonate 8-phosphate + H2O <=> 3-Deoxy-D-manno-octulosonate + Orthophosphate (R03350, EC 3.1.3.45). Catalysed by 3-deoxy-D-manno-octulosonate 8-phosphate phosphatase (KDO 8-P phosphatase): H9K75_13765.
4. 3-Deoxy-D-manno-octulosonate <=> CMP-3-deoxy-D-manno-octulosonate. Reaction R03351. No gene is listed for this step.

[Purine degradation, xanthine => urea (module M00546, partly present)]
1. Xanthine <=> Urate. Reaction R02103 (xdhA, xdhB), as in step 7 of module M00958.
2. Urate <=> 5-Hydroxyisourate. Urate + NADH + H+ + Oxygen <=> 5-Hydroxyisourate + NAD+ + H2O (R09514, EC 1.14.13.113). Catalysed by FAD-dependent urate hydroxylase: H9K75_12355.
3. 5-Hydroxyisourate <=> 5-Hydroxy-2-oxo-4-ureido-2,5-dihydro-1H-imidazole-5-carboxylate. Reaction R06601. No gene is listed for this step.
4. 5-Hydroxy-2-oxo-4-ureido-2,5-dihydro-1H-imidazole-5-carboxylate <=> (S)-Allantoin. Reaction R06604. No gene is listed for this step.
5. (S)-Allantoin <=> Allantoate. (S)-Allantoin + H2O <=> Allantoate (R02425, EC 3.5.2.5). Catalysed by allantoinase: puuE (H9K75_06835).
6. Allantoate <=> Urea. Reaction R02422. No gene is listed for this step.

[Leucine biosynthesis, 2-oxoisovalerate => 2-oxoisocaproate (module M00432, partly present)]
1. 3-Methyl-2-oxobutanoic acid + Acetyl-CoA <=> alpha-Isopropylmalate. alpha-Isopropylmalate + CoA <=> Acetyl-CoA + 3-Methyl-2-oxobutanoic acid + H2O (R01213, EC 2.3.3.13). Catalysed by 2-isopropylmalate synthase: H9K75_02620, leuA (H9K75_12815).
2. alpha-Isopropylmalate => (2R,3S)-3-Isopropylmalate. alpha-Isopropylmalate <=> 2-Isopropylmaleate + H2O (R03968, EC 4.2.1.33). Catalysed by 3-isopropylmalate/(R)-2-methylmalate dehydratase large subunit: leuC (H9K75_07135); 3-isopropylmalate/(R)-2-methylmalate dehydratase small subunit: leuD (H9K75_02105), leuD (H9K75_07145). Then: (2R,3S)-3-Isopropylmalate <=> 2-Isopropylmaleate + H2O (R04001, EC 4.2.1.33). Catalysed by 3-isopropylmalate/(R)-2-methylmalate dehydratase large subunit: leuC; 3-isopropylmalate/(R)-2-methylmalate dehydratase small subunit: leuD.
3. (2R,3S)-3-Isopropylmalate <=> 4-Methyl-2-oxopentanoate. Reaction R04426 then R01652. No gene is listed for this step.

[dTDP-L-Rha biosynthesis, Glc-1P => dTDP-L-Rha (module M00793, partly present)]
1. D-Glucose 1-phosphate <=> dTDP-glucose. dTTP + D-Glucose 1-phosphate <=> Diphosphate + dTDP-glucose (R02328, EC 2.7.7.24). Catalysed by glucose-1-phosphate thymidylyltransferase: rfbA (H9K75_09010).
2. dTDP-glucose <=> dTDP-4-oxo-6-deoxy-D-glucose. dTDP-glucose <=> dTDP-4-oxo-6-deoxy-D-glucose + H2O (R06513, EC 4.2.1.46). Catalysed by dTDP-glucose 4,6-dehydratase: rfbB (H9K75_09020).
3. dTDP-4-oxo-6-deoxy-D-glucose <=> dTDP-4-dehydro-beta-L-rhamnose. Reaction R06514. No gene is listed for this step.
4. dTDP-4-dehydro-beta-L-rhamnose <=> dTDP-L-rhamnose. dTDP-L-rhamnose + NADP+ <=> dTDP-4-dehydro-beta-L-rhamnose + NADPH + H+ (R02777, EC 1.1.1.133). Catalysed by dTDP-4-dehydrorhamnose reductase: rfbD (H9K75_09015).

[Thiamine salvage pathway, HMP/HET => TMP (module M00899, partly present)]
1. 5-(2-Hydroxyethyl)-4-methylthiazole <=> 4-Methyl-5-(2-phosphooxyethyl)thiazole. Reaction R04448. No gene is listed for this step.
2. New starting compound: 4-Amino-5-hydroxymethyl-2-methylpyrimidine <=> 4-Amino-2-methyl-5-(phosphooxymethyl)pyrimidine. ATP + 4-Amino-5-hydroxymethyl-2-methylpyrimidine <=> ADP + 4-Amino-2-methyl-5-(phosphooxymethyl)pyrimidine (R03471, EC 2.7.1.49). Catalysed by hydroxymethylpyrimidine/phosphomethylpyrimidine kinase: thiD, H9K75_16705.
3. 4-Amino-2-methyl-5-(phosphooxymethyl)pyrimidine <=> 4-Amino-5-hydroxymethyl-2-methylpyrimidine diphosphate. Reaction R04509 (thiD, H9K75_16705), as in step 7 of module M00895.
4. 4-Amino-5-hydroxymethyl-2-methylpyrimidine diphosphate + 4-Methyl-5-(2-phosphooxyethyl)thiazole <=> Thiamin monophosphate. 4-Amino-5-hydroxymethyl-2-methylpyrimidine diphosphate + 4-Methyl-5-(2-phosphooxyethyl)thiazole <=> Diphosphate + Thiamin monophosphate (R03223, EC 2.5.1.3). Catalysed by thiamine-phosphate pyrophosphorylase: H9K75_02575.

[UDP-MurNAc biosynthesis, anhMurNAc => UDP-MurNAc (module M00996, partly present)]
1. 1,6-Anhydro-N-acetyl-beta-muramate <=> N-Acetylmuramic acid 6-phosphate. ATP + 1,6-Anhydro-N-acetyl-beta-muramate + H2O <=> ADP + N-Acetylmuramic acid 6-phosphate (R12755, EC 2.7.1.170). Catalysed by anhydro-N-acetylmuramic acid kinase: H9K75_08675.
2. N-Acetylmuramic acid 6-phosphate <=> N-Acetylmuramate. Reaction R11785. No gene is listed for this step.
3. N-Acetylmuramate <=> N-Acetylmuramic acid alpha-1-phosphate. N-Acetylmuramate + ATP <=> N-Acetylmuramic acid alpha-1-phosphate + ADP (R11024, EC 2.7.1.221). Catalysed by N-acetylmuramate 1-kinase: H9K75_13685.
4. N-Acetylmuramic acid alpha-1-phosphate <=> UDP-N-acetylmuramate. N-Acetylmuramic acid alpha-1-phosphate + UTP <=> UDP-N-acetylmuramate + Diphosphate (R11025, EC 2.7.7.99). Catalysed by N-acetyl-alpha-D-muramate 1-phosphate uridylyltransferase: H9K75_15065.

[C10-C20 isoprenoid biosynthesis, bacteria (module M00364, partly present)]
1. Dimethylallyl diphosphate + Isopentenyl diphosphate <=> Geranyl diphosphate. Dimethylallyl diphosphate + Isopentenyl diphosphate <=> Diphosphate + Geranyl diphosphate (R01658, EC 2.5.1.1). Catalysed by farnesyl diphosphate synthase: H9K75_06745.
2. Geranyl diphosphate + Isopentenyl diphosphate <=> trans,trans-Farnesyl diphosphate. Geranyl diphosphate + Isopentenyl diphosphate <=> Diphosphate + trans,trans-Farnesyl diphosphate (R02003, EC 2.5.1.10). Catalysed by farnesyl diphosphate synthase: H9K75_06745.
3. trans,trans-Farnesyl diphosphate + Isopentenyl diphosphate <=> Geranylgeranyl diphosphate. Reaction R02061. No gene is listed for this step.

[Methionine degradation (module M00035, partly present)]
1. L-Methionine <=> S-Adenosyl-L-methionine. Orthophosphate + Diphosphate + S-Adenosyl-L-methionine <=> ATP + L-Methionine + H2O (R00177, EC 2.5.1.6). Catalysed by S-adenosylmethionine synthetase: H9K75_08215.
2. S-Adenosyl-L-methionine <=> S-Adenosyl-L-homocysteine. Reaction R04858. No gene is listed for this step.
3. S-Adenosyl-L-homocysteine <=> L-Homocysteine. S-Adenosyl-L-homocysteine + H2O <=> Adenosine + L-Homocysteine (R00192, EC 3.13.2.1). Catalysed by adenosylhomocysteinase: H9K75_08720.
4. L-Serine + L-Homocysteine <=> L-Cystathionine. Reaction R01290. No gene is listed for this step.

[Proline biosynthesis, glutamate => proline (module M00015, partly present)]
1. L-Glutamate <=> L-Glutamyl 5-phosphate. Reaction R00239. No gene is listed for this step.
2. L-Glutamyl 5-phosphate <=> L-Glutamate 5-semialdehyde. L-Glutamate 5-semialdehyde + Orthophosphate + NADP+ <=> L-Glutamyl 5-phosphate + NADPH + H+ (R03313, EC 1.2.1.41). Catalysed by glutamate-5-semialdehyde dehydrogenase: H9K75_15310.
3. L-Glutamate 5-semialdehyde <=> (S)-1-Pyrroline-5-carboxylate. L-Glutamate 5-semialdehyde <=> (S)-1-Pyrroline-5-carboxylate + H2O (R03314). Non-enzymatic.
4. (S)-1-Pyrroline-5-carboxylate <=> L-Proline. L-Proline + NADP+ <=> (S)-1-Pyrroline-5-carboxylate + NADPH + H+ (R01251, EC 1.5.1.2). Catalysed by pyrroline-5-carboxylate reductase: H9K75_10030.

[Dissimilatory nitrate reduction, nitrate => ammonia (module M00530, partly present)]
1. Nitrate <=> Nitrite. Nitrite + Acceptor + H2O <=> Nitrate + Reduced acceptor (R00798, EC 1.7.99.-). Catalysed by nitrate reductase (cytochrome): napA (H9K75_00685); nitrate reductase (cytochrome), electron transfer subunit: H9K75_00680. Alternatively: 2 Ferrocytochrome + Nitrate <=> 2 Ferricytochrome + Nitrite + H2O (R03071, EC 1.9.6.1). Catalysed by nitrate reductase (cytochrome): napA.
2. Nitrite <=> Ammonia. Reaction R00787 or R05712. No gene is listed for this step.

[Lipoic acid biosynthesis, plants and bacteria, octanoyl-ACP => dihydrolipoyl-E2/H (module M00881, partly present)]
1. Octanoyl-[acp] <=> [Lipoyl-carrier protein E2]-N6-octanoyl-L-lysine. Reaction R12427. No gene is listed for this step.
2. [Lipoyl-carrier protein E2]-N6-octanoyl-L-lysine <=> Enzyme N6-(dihydrolipoyl)lysine. [Lipoyl-carrier protein E2]-N6-octanoyl-L-lysine + [Fe-S] cluster scaffold protein carrying a [4Fe-4S]2+ cluster + 2 S-Adenosyl-L-methionine + 2 Reduced [2Fe-2S] ferredoxin + 8 H+ <=> Enzyme N6-(dihydrolipoyl)lysine + [Fe-S] cluster scaffold protein + 2 Hydrogen sulfide + 4 Fe2+ + 2 L-Methionine + 2 5'-Deoxyadenosine + 2 Oxidized [2Fe-2S] ferredoxin (R12423, EC 2.8.1.8). Catalysed by lipoyl synthase: lipA (H9K75_11605).
3. From the substrate of step 1: Octanoyl-[acp] <=> [Glycine cleavage system H]-N6-octanoyl-L-lysine. Reaction R12428. No gene is listed for this step.
4. [Glycine cleavage system H]-N6-octanoyl-L-lysine <=> Dihydrolipoylprotein. [Glycine cleavage system H]-N6-octanoyl-L-lysine + [Fe-S] cluster scaffold protein carrying a [4Fe-4S]2+ cluster + 2 S-Adenosyl-L-methionine + 2 Reduced [2Fe-2S] ferredoxin + 8 H+ <=> Dihydrolipoylprotein + [Fe-S] cluster scaffold protein + 2 Hydrogen sulfide + 4 Fe2+ + 2 L-Methionine + 2 5'-Deoxyadenosine + 2 Oxidized [2Fe-2S] ferredoxin (R12424, EC 2.8.1.8). Catalysed by lipoyl synthase: lipA.

[GDP-DDmanHep biosynthesis, sedoheptulose-7P => GDP-DDmanHep (module M01028, partly present)]
1. Sedoheptulose 7-phosphate <=> D-glycero-alpha-D-manno-Heptose 7-phosphate (R09769, EC 5.3.1.28). Catalysed by D-sedoheptulose 7-phosphate isomerase: H9K75_09855.
2. D-glycero-alpha-D-manno-Heptose 7-phosphate <=> D-glycero-alpha-D-manno-Heptose 1,7-bisphosphate. Reaction R09770. No gene is listed for this step.
3. D-glycero-alpha-D-manno-Heptose 1,7-bisphosphate <=> D-glycero-alpha-D-manno-Heptose 1-phosphate. D-glycero-alpha-D-manno-Heptose 1,7-bisphosphate + H2O <=> D-glycero-alpha-D-manno-Heptose 1-phosphate + Orthophosphate (R09771, EC 3.1.3.83). Catalysed by D-glycero-D-manno-heptose 1,7-bisphosphate phosphatase: gmhB (H9K75_09060).
4. D-glycero-alpha-D-manno-Heptose 1-phosphate <=> GDP-D-glycero-alpha-D-manno-heptose. Reaction R09772. No gene is listed for this step.

[UDP-GalNAcA biosynthesis, UDP-GlcNAc => UDP-GalNAcA (module M01036, partly present)]
1. UDP-N-acetyl-alpha-D-glucosamine <=> UDP-N-acetyl-2-amino-2-deoxy-D-glucuronate. UDP-N-acetyl-alpha-D-glucosamine + 2 NAD+ + H2O <=> UDP-N-acetyl-2-amino-2-deoxy-D-glucuronate + 2 NADH + 2 H+ (R00421, EC 1.1.1.136). Catalysed by UDP-N-acetyl-D-glucosamine/UDP-N-acetyl-D-galactosamine dehydrogenase: H9K75_17430.
2. UDP-N-acetyl-2-amino-2-deoxy-D-glucuronate <=> UDP-N-acetyl-D-galactosaminuronic acid. Reaction R08706. No gene is listed for this step.
3. From the substrate of step 1: UDP-N-acetyl-alpha-D-glucosamine <=> UDP-N-acetyl-D-galactosamine. Reaction R00418. No gene is listed for this step.
4. UDP-N-acetyl-D-galactosamine <=> UDP-N-acetyl-D-galactosaminuronic acid. UDP-N-acetyl-D-galactosamine + 2 NAD+ + H2O <=> UDP-N-acetyl-D-galactosaminuronic acid + 2 NADH + 2 H+ (R06894, EC 1.1.1.-). Catalysed by UDP-N-acetyl-D-glucosamine/UDP-N-acetyl-D-galactosamine dehydrogenase: H9K75_17430.

[Dimethylsulfoniopropionate (DMSP) degradation, demethylation pathway, DMSP => methanethiol (module M00990, partly present)]
1. S,S-Dimethyl-beta-propiothetin <=> 3-(Methylthio)propanoate. Reaction R10333. No gene is listed for this step.
2. 3-(Methylthio)propanoate <=> 3-(Methylthio)propanoyl-CoA. ATP + 3-(Methylthio)propanoate + CoA <=> AMP + Diphosphate + 3-(Methylthio)propanoyl-CoA (R10820, EC 6.2.1.44). Catalysed by 3-(methylthio)propionyl---CoA ligase: H9K75_21915, H9K75_23055.
3. 3-(Methylthio)propanoyl-CoA <=> 3-(Methylthio)acryloyl-CoA. 3-(Methylthio)propanoyl-CoA + Acceptor <=> 3-(Methylthio)acryloyl-CoA + Reduced acceptor (R11130, EC 1.3.99.41). Catalysed by 3-(methylsulfanyl)propanoyl-CoA dehydrogenase: H9K75_05220, H9K75_22390.
4. 3-(Methylthio)acryloyl-CoA <=> Methanethiol + Acetaldehyde. Reaction R10936. No gene is listed for this step.

[Further reactions]
(25R)-3alpha,7alpha,12alpha-Trihydroxy-5beta-cholestan-26-oyl-CoA <=> (25S)-3alpha,7alpha,12alpha-Trihydroxy-5beta-cholestan-26-oyl-CoA (R08734, EC 5.1.99.4). Catalysed by alpha-methylacyl-CoA racemase: H9K75_06000, H9K75_11175, H9K75_21920.
(25R)-3alpha,7alpha-Dihydroxy-5beta-cholestanoyl-CoA <=> (25S)-3alpha,7alpha-Dihydroxy-5beta-cholestanoyl-CoA (R08739, EC 5.1.99.4). Catalysed by alpha-methylacyl-CoA racemase: H9K75_06000, H9K75_11175, H9K75_21920.
3-Hydroxypropionyl-CoA <=> Propenoyl-CoA. 3-Hydroxypropionyl-CoA <=> Propenoyl-CoA + H2O (R03045, EC 4.2.1.17). Catalysed by enoyl-CoA hydratase: H9K75_16565; 3-hydroxyacyl-CoA dehydrogenase / enoyl-CoA hydratase / 3-hydroxybutyryl-CoA epimerase: H9K75_21905.
Propanoyl-CoA <=> (S)-Methylmalonyl-CoA. ATP + Propanoyl-CoA + HCO3- <=> ADP + Orthophosphate + (S)-Methylmalonyl-CoA (R01859, EC 6.4.1.3). Catalysed by acetyl-CoA/propionyl-CoA/long-chain acyl-CoA carboxylase, biotin carboxylase, biotin carboxyl carrier protein: H9K75_09425.
3-Methylfumaryl-CoA <=> (3S)-Citramalyl-CoA. 3-Methylfumaryl-CoA + H2O <=> (3S)-Citramalyl-CoA (R09282, EC 4.2.1.153). Catalysed by 3-methylfumaryl-CoA hydratase: H9K75_13280.
2-Hydroxymuconate <=> gamma-Oxalocrotonate (R03966, EC 5.3.2.6). Catalysed by 4-oxalocrotonate tautomerase: H9K75_11375, H9K75_13035.
2-Hydroxy-5-methyl-cis,cis-muconate <=> 2-Oxo-5-methyl-cis-muconate (R05389, EC 5.3.2.6). Catalysed by 4-oxalocrotonate tautomerase: H9K75_11375, H9K75_13035.
3-Oxo-OPC8-CoA <=> OPC6-CoA. OPC6-CoA + Acetyl-CoA <=> CoA + 3-Oxo-OPC8-CoA (R07891, EC 2.3.1.16). Catalysed by acetyl-CoA acyltransferase: H9K75_08845, H9K75_23165.
3-Oxo-OPC6-CoA <=> OPC4-CoA. OPC4-CoA + Acetyl-CoA <=> CoA + 3-Oxo-OPC6-CoA (R07895, EC 2.3.1.16). Catalysed by acetyl-CoA acyltransferase: H9K75_08845, H9K75_23165.
3-Oxo-OPC4-CoA <=> (+)-7-Isojasmonic acid CoA. (+)-7-Isojasmonic acid CoA + Acetyl-CoA <=> CoA + 3-Oxo-OPC4-CoA (R07899, EC 2.3.1.16). Catalysed by acetyl-CoA acyltransferase: H9K75_08845, H9K75_23165.
Acetoacetyl-CoA <=> (R)-3-Hydroxybutanoyl-CoA. (R)-3-Hydroxybutanoyl-CoA + NADP+ <=> Acetoacetyl-CoA + NADPH + H+ (R01977, EC 1.1.1.36). Catalysed by acetoacetyl-CoA reductase: phbB (H9K75_01915).
(R)-3-Hydroxybutanoyl-CoA <=> Crotonoyl-CoA. (R)-3-Hydroxybutanoyl-CoA <=> Crotonoyl-CoA + H2O (R03027, EC 4.2.1.55). Catalysed by 3-hydroxybutyryl-CoA dehydratase: H9K75_11435, H9K75_11440.
2-Oxoglutarate <=> L-Glutamate. L-Glutamate + NADP+ + H2O <=> 2-Oxoglutarate + Ammonia + NADPH + H+ (R00248, EC 1.4.1.3). Catalysed by glutamate dehydrogenase (NAD(P)+): H9K75_12725.
5'-Methylthioadenosine <=> S-Methyl-5-thio-D-ribose 1-phosphate. 5'-Methylthioadenosine + Orthophosphate <=> Adenine + S-Methyl-5-thio-D-ribose 1-phosphate (R01402, EC 2.4.2.28). Catalysed by purine-nucleoside/S-methyl-5'-thioadenosine phosphorylase / adenosine deaminase: pgeF.
4-Methylthio-2-oxobutanoic acid <=> L-Methionine. 4-Methylthio-2-oxobutanoic acid + L-Glutamate <=> L-Methionine + 2-Oxoglutarate (R07396, EC 2.6.1.57). Catalysed by aromatic-amino-acid transaminase: H9K75_00575.
Geranylgeranyl diphosphate <=> Prephytoene diphosphate. 2 Geranylgeranyl diphosphate <=> Diphosphate + Prephytoene diphosphate (R02065, EC 2.5.1.32). Catalysed by 15-cis-phytoene synthase: hpnD (H9K75_19350).
Prephytoene diphosphate <=> 15-cis-Phytoene. Prephytoene diphosphate <=> Diphosphate + 15-cis-Phytoene (R04218, EC 2.5.1.32). Catalysed by 15-cis-phytoene synthase: hpnD.
5-Aminopentanoate <=> 5-Oxopentanoate. 5-Aminopentanoate + 2-Oxoglutarate <=> 5-Oxopentanoate + L-Glutamate (R02274, EC 2.6.1.48). Catalysed by 4-aminobutyrate aminotransferase / (S)-3-amino-2-methylpropionate transaminase / 5-aminovalerate transaminase: H9K75_12460.
5-Oxopentanoate <=> Glutarate. 5-Oxopentanoate + NAD+ + H2O <=> Glutarate + NADH + H+ (R02401, EC 1.2.1.20). Catalysed by succinate-semialdehyde dehydrogenase / glutarate-semialdehyde dehydrogenase: H9K75_01430, H9K75_01590, H9K75_06780.
Glutarate <=> Glutaryl-CoA. Glutarate + Succinyl-CoA <=> Glutaryl-CoA + Succinate (R13035, EC 2.8.3.-). Catalysed by glutaryl-CoA transferase: H9K75_11425, H9K75_13160.
Delta1-Piperideine-2-carboxylate <=> L-Pipecolate. L-Pipecolate + NADP+ <=> Delta1-Piperideine-2-carboxylate + NADPH + H+ (R02203, EC 1.5.1.21). Catalysed by delta1-piperideine-2-carboxylate reductase: H9K75_05580.
Glycine <=> L-Serine. 5,10-Methylenetetrahydrofolate + Glycine + H2O <=> Tetrahydrofolate + L-Serine (R00945, EC 2.1.2.1). Catalysed by glycine hydroxymethyltransferase: H9K75_21945.
Hydroxypyruvate <=> D-Glycerate. D-Glycerate + NAD+ <=> Hydroxypyruvate + NADH + H+ (R01388, EC 1.1.1.81). Catalysed by glyoxylate/hydroxypyruvate/2-ketogluconate reductase: H9K75_04135.
Glycolate + Oxygen <=> Glyoxylate + Hydrogen peroxide (R00475, EC 1.1.3.15). Catalysed by glycolate dehydrogenase FAD-binding subunit: glcE (H9K75_12205).
Hydroxypyruvate <=> D-Glycerate. D-Glycerate + NADP+ <=> Hydroxypyruvate + NADPH + H+ (R01392, EC 1.1.1.79, 1.1.1.81). Catalysed by glyoxylate/hydroxypyruvate/2-ketogluconate reductase: H9K75_04135.
Uridine <=> alpha-D-Ribose 1-phosphate. Uridine + Orthophosphate <=> Uracil + alpha-D-Ribose 1-phosphate (R01876, EC 2.4.2.2). Catalysed by purine/pyrimidine-nucleoside phosphorylase: H9K75_04265.
Demethylmenaquinol <=> Menaquinol. Demethylmenaquinol + S-Adenosyl-L-methionine <=> Menaquinol + S-Adenosyl-L-homocysteine (R09736, EC 2.1.1.163). Catalysed by demethylmenaquinone methyltransferase / 2-methoxy-6-polyprenyl-1,4-benzoquinol methylase: ubiE (H9K75_18260).
4-Hydroxybenzoate + all-trans-Polyprenyl diphosphate <=> 4-Hydroxy-3-polyprenylbenzoate. all-trans-Polyprenyl diphosphate + 4-Hydroxybenzoate <=> 4-Hydroxy-3-polyprenylbenzoate + Diphosphate (R05000, EC 2.5.1.39). Catalysed by 4-hydroxybenzoate polyprenyltransferase: ubiA (H9K75_10040), H9K75_22155.
2-Methoxy-6-all-trans-polyprenyl-1,4-benzoquinol <=> 5-Methoxy-2-methyl-3-(all-trans-polyprenyl)benzene-1,4-diol. S-Adenosyl-L-methionine + 2-Methoxy-6-all-trans-polyprenyl-1,4-benzoquinol <=> S-Adenosyl-L-homocysteine + 5-Methoxy-2-methyl-3-(all-trans-polyprenyl)benzene-1,4-diol (R09737, EC 2.1.1.201). Catalysed by demethylmenaquinone methyltransferase / 2-methoxy-6-polyprenyl-1,4-benzoquinol methylase: ubiE.
2-Hydroxy-6-ketononatrienedioate <=> 2-Hydroxy-2,4-pentadienoate. 2-Hydroxy-6-ketononatrienedioate + H2O <=> 2-Hydroxy-2,4-pentadienoate + Fumarate (R06789, EC 3.7.1.14). Catalysed by 2-hydroxy-6-oxonona-2,4-dienedioate hydrolase: H9K75_03900.
2-(1,2-Epoxy-1,2-dihydrophenyl)acetyl-CoA <=> 2-Oxepin-2(3H)-ylideneacetyl-CoA (R09837, EC 5.3.3.18). Catalysed by 2-(1,2-epoxy-1,2-dihydrophenyl)acetyl-CoA isomerase: H9K75_01260, H9K75_22160, H9K75_22385.
3-Oxo-5,6-dehydrosuberyl-CoA <=> 5-Carboxy-2-pentenoyl-CoA. 3-Oxo-5,6-dehydrosuberyl-CoA + CoA <=> 5-Carboxy-2-pentenoyl-CoA + Acetyl-CoA (R09839, EC 2.3.1.223). Catalysed by 2-(1,2-epoxy-1,2-dihydrophenyl)acetyl-CoA isomerase: H9K75_01260, H9K75_22160, H9K75_22385.
5-Carboxy-2-pentenoyl-CoA <=> (3S)-3-Hydroxyadipyl-CoA. 5-Carboxy-2-pentenoyl-CoA + H2O <=> (3S)-3-Hydroxyadipyl-CoA (R06942, EC 4.2.1.17). Catalysed by enoyl-CoA hydratase: H9K75_16565; 3-hydroxyacyl-CoA dehydrogenase / enoyl-CoA hydratase / 3-hydroxybutyryl-CoA epimerase: H9K75_21905.
(3S)-3-Hydroxyadipyl-CoA <=> 3-Oxoadipyl-CoA. (3S)-3-Hydroxyadipyl-CoA + NAD+ <=> 3-Oxoadipyl-CoA + NADH + H+ (R06941, EC 1.1.1.157, 1.1.1.35). Catalysed by 3-hydroxybutyryl-CoA dehydrogenase: H9K75_09540; 3-hydroxyacyl-CoA dehydrogenase / enoyl-CoA hydratase / 3-hydroxybutyryl-CoA epimerase: H9K75_21905.
3-Oxoadipyl-CoA <=> Succinyl-CoA. Succinyl-CoA + Acetyl-CoA <=> CoA + 3-Oxoadipyl-CoA (R00829, EC 2.3.1.16). Catalysed by acetyl-CoA acyltransferase: H9K75_08845, H9K75_23165.
3,4-Dihydroxy-L-phenylalanine <=> 4,5-seco-Dopa. 3,4-Dihydroxy-L-phenylalanine + Oxygen <=> 4,5-seco-Dopa (R08836, EC 1.13.11.-). Catalysed by 4,5-DOPA dioxygenase extradiol: ygiD (H9K75_10035).
L-Formylkynurenine <=> L-Kynurenine. L-Formylkynurenine + H2O <=> Formate + L-Kynurenine (R01959, EC 3.5.1.9). Catalysed by arylformamidase: kynB (H9K75_06525).
Oxaloacetate <=> L-Aspartate. L-Aspartate + 2-Oxoglutarate <=> Oxaloacetate + L-Glutamate (R00355, EC 2.6.1.1). Catalysed by aspartate aminotransferase: H9K75_06445.
Anthraniloyl-CoA <=> 2-Methylquinolin-4-ol. Anthraniloyl-CoA + 2 Malonyl-CoA <=> 2-Methylquinolin-4-ol + 3 CO2 + 3 CoA (R12049, EC 2.3.1.-). Catalysed by acyl carrier protein: H9K75_04525, H9K75_04530, acpP (H9K75_17985).
Indoleglycerol phosphate <=> Indole. Indoleglycerol phosphate <=> Indole + D-Glyceraldehyde 3-phosphate (R02340, EC 4.2.1.20). Catalysed by tryptophan synthase alpha chain: H9K75_07185; tryptophan synthase beta chain: trpB.
Nitric oxide <=> Nitrous oxide. 2 Nitric oxide + 2 Ferrocytochrome c + 2 H+ <=> Nitrous oxide + 2 Ferricytochrome c + H2O (R00294, EC 1.7.2.5). Catalysed by nitric oxide reductase subunit C: H9K75_00850.
Acetate <=> Acetyl phosphate. ATP + Acetate <=> ADP + Acetyl phosphate (R00315, EC 2.7.2.1). Catalysed by acetate kinase: H9K75_10770.
Acetate <=> Acetyl-CoA. ATP + Acetate + CoA <=> AMP + Diphosphate + Acetyl-CoA (R00235, EC 6.2.1.1). Catalysed by acetyl-CoA synthetase: H9K75_17085.
D-Glucose 1-phosphate <=> UDP-glucose. UTP + D-Glucose 1-phosphate <=> Diphosphate + UDP-glucose (R00289, EC 2.7.7.9). Catalysed by UTP--glucose-1-phosphate uridylyltransferase: galU (H9K75_05855).
L-Gulonate <=> L-Gulono-1,4-lactone. L-Gulono-1,4-lactone + H2O <=> L-Gulonate (R02933, EC 3.1.1.17). Catalysed by gluconolactonase: H9K75_21350.
L-4-Hydroxyphenylglycine + L-Arginine + L-Serine <=> Nocardicin G. 5 ATP + 3 L-4-Hydroxyphenylglycine + L-Arginine + L-Serine + H2O <=> 5 AMP + 5 Diphosphate + Nocardicin G + L-4-Hydroxyphenylglycyl-L-arginine (R10880). Catalysed by MbtH protein: H9K75_19440.
2-Dehydro-3-deoxy-6-phospho-D-gluconate <=> D-Glyceraldehyde 3-phosphate + Pyruvate (R05605, EC 4.1.2.14). Catalysed by 2-dehydro-3-deoxyphosphogluconate aldolase / (4S)-4-hydroxy-2-oxoglutarate aldolase: eda (H9K75_01695).
Thiamin monophosphate <=> Thiamine. Thiamin monophosphate + H2O <=> Thiamine + Orthophosphate (R02135, EC 3.1.3.1, 3.1.3.100). Catalysed by alkaline phosphatase: H9K75_08095, H9K75_08100; ribosome biogenesis GTPase / thiamine phosphate phosphatase: rsgA (H9K75_07545).
2-trans,6-trans-Farnesal <=> Farnesoic acid. 2-trans,6-trans-Farnesal + NAD+ + H2O <=> Farnesoic acid + NADH + H+ (R08146, EC 1.2.1.3). Catalysed by aldehyde dehydrogenase (NAD+): H9K75_03460.
3-Ureidopropionate <=> beta-Alanine. 3-Ureidopropionate + H2O <=> beta-Alanine + CO2 + Ammonia (R00905, EC 3.5.1.6). Catalysed by beta-ureidopropionase / N-carbamoyl-L-amino-acid hydrolase: uraD (H9K75_06840).
(R)-3-Ureidoisobutyrate <=> (R)-3-Amino-2-methylpropanoate. (R)-3-Ureidoisobutyrate + H2O <=> (R)-3-Amino-2-methylpropanoate + CO2 + Ammonia (R04666, EC 3.5.1.6). Catalysed by beta-ureidopropionase / N-carbamoyl-L-amino-acid hydrolase: uraD.
Dethiobiotin <=> Biotin. Dethiobiotin + Sulfur donor + 2 S-Adenosyl-L-methionine + 2 e- + 2 H+ <=> Biotin + 2 L-Methionine + 2 5'-Deoxyadenosine (R01078, EC 2.8.1.6). Catalysed by biotin synthase: bioB (H9K75_02170).
Nicotinate <=> 6-Hydroxynicotinate. Nicotinate + H2O + 2 Ferricytochrome <=> 6-Hydroxynicotinate + 2 Ferrocytochrome + 2 H+ (R09473, EC 1.17.2.1). Catalysed by nicotinate dehydrogenase subunit A: H9K75_17545.
L-Threonine <=> 2-Oxobutanoate. L-Threonine <=> 2-Oxobutanoate + Ammonia (R00996, EC 4.3.1.19). Catalysed by threonine dehydratase: ilvA (H9K75_08440), H9K75_12445, H9K75_15830.
L-Serine <=> O-Acetyl-L-serine. L-Serine + Acetyl-CoA <=> O-Acetyl-L-serine + CoA (R00586, EC 2.3.1.30). Catalysed by serine O-acetyltransferase: cysE (H9K75_05545).
Very-long-chain acyl-CoA <=> Very-long-chain alpha-carboxyacyl-CoA. ATP + Very-long-chain acyl-CoA + HCO3- <=> ADP + Orthophosphate + Very-long-chain alpha-carboxyacyl-CoA (R13256, EC 6.4.1.-). Catalysed by acetyl-CoA/propionyl-CoA/long-chain acyl-CoA carboxylase, biotin carboxylase, biotin carboxyl carrier protein: H9K75_09425.
(2R)-3-Sulfolactate <=> 3-Sulfopyruvate. (2R)-3-Sulfolactate + NAD+ <=> 3-Sulfopyruvate + NADH + H+ (R07136, EC 1.1.1.37). Catalysed by malate dehydrogenase: H9K75_05115.
L-Arginine <=> L-Ornithine + Urea. L-Arginine + H2O <=> L-Ornithine + Urea (R00551, EC 3.5.3.1). Catalysed by arginase: rocF (H9K75_11870).
Sedoheptulose 7-phosphate <=> D-glycero-beta-D-manno-Heptose 7-phosphate (R05645, EC 5.3.1.28). Catalysed by D-sedoheptulose 7-phosphate isomerase: H9K75_09855.
D-glycero-beta-D-manno-Heptose 1,7-bisphosphate <=> D-glycero-beta-D-manno-Heptose 1-phosphate. D-glycero-beta-D-manno-Heptose 1,7-bisphosphate + H2O <=> D-glycero-beta-D-manno-Heptose 1-phosphate + Orthophosphate (R05647, EC 3.1.3.82). Catalysed by D-glycero-D-manno-heptose 1,7-bisphosphate phosphatase: gmhB.
3-Oxopropanoate <=> Acetyl-CoA. 3-Oxopropanoate + CoA + NAD+ <=> Acetyl-CoA + CO2 + NADH + H+ (R00705, EC 1.2.1.18, 1.2.1.27). Catalysed by malonate-semialdehyde dehydrogenase (acetylating) / methylmalonate-semialdehyde dehydrogenase: H9K75_01820.
3-Oxopropanoate <=> Acetyl-CoA. 3-Oxopropanoate + CoA + NADP+ <=> Acetyl-CoA + CO2 + NADPH + H+ (R00706, EC 1.2.1.18). Catalysed by malonate-semialdehyde dehydrogenase (acetylating) / methylmalonate-semialdehyde dehydrogenase: H9K75_01820.
5-Carboxymethyl-2-hydroxymuconate <=> 5-Carboxy-2-oxohept-3-enedioate (R04379, EC 5.3.3.10). Catalysed by 5-carboxymethyl-2-hydroxymuconate isomerase: H9K75_17210.
Cyclohexane-1-carbonyl-CoA <=> Cyclohex-1-ene-1-carbonyl-CoA. Cyclohexane-1-carbonyl-CoA + Acceptor <=> Cyclohex-1-ene-1-carbonyl-CoA + Reduced acceptor (R05619, EC 1.3.-.-). Catalysed by cyclohexanecarboxyl-CoA dehydrogenase: aliB (H9K75_12265).
2-Oxocyclohexane-1-carbonyl-CoA <=> Pimeloyl-CoA. 2-Oxocyclohexane-1-carbonyl-CoA + H2O <=> Pimeloyl-CoA (R05592, EC 3.1.2.-). Catalysed by 2-ketocyclohexanecarboxyl-CoA hydrolase: badI (H9K75_12260), badI (H9K75_22370).
Acetoacetate <=> (R)-3-Hydroxybutanoate. (R)-3-Hydroxybutanoate + NAD+ <=> Acetoacetate + NADH + H+ (R01361, EC 1.1.1.30). Catalysed by 3-hydroxybutyrate dehydrogenase: H9K75_20715.
1-Dephospho-KDO2-lipid A <=> 1-PEtN-KDO2-lipid A. Phosphatidylethanolamine + 1-Dephospho-KDO2-lipid A <=> Diacylglycerol + 1-PEtN-KDO2-lipid A (R12202, EC 2.7.8.43). Catalysed by lipid A ethanolaminephosphotransferase: H9K75_01150, H9K75_10435.
N2-Succinyl-L-ornithine <=> N-Succinyl-L-glutamate 5-semialdehyde. N2-Succinyl-L-ornithine + 2-Oxoglutarate <=> N-Succinyl-L-glutamate 5-semialdehyde + L-Glutamate (R04217, EC 2.6.1.81). Catalysed by succinylornithine aminotransferase: H9K75_22140.
GTP <=> (8S)-3',8-Cyclo-7,8-dihydroguanosine 5'-triphosphate. GTP + S-Adenosyl-L-methionine + Reduced acceptor <=> (8S)-3',8-Cyclo-7,8-dihydroguanosine 5'-triphosphate + 5'-Deoxyadenosine + L-Methionine + Acceptor (R09394, EC 4.1.99.22). Catalysed by GTP 3',8-cyclase: moaA (H9K75_03490).
Precursor Z <=> Molybdopterin. Precursor Z + 2 Thiocarboxy-[sulfur-carrier protein] <=> Molybdopterin + 2 Sulfur-carrier protein (R09395, EC 2.8.1.12). Catalysed by molybdopterin synthase catalytic subunit: moaE (H9K75_07005).
Adenylated molybdopterin <=> Molybdoenzyme molybdenum cofactor. Adenylated molybdopterin + Molybdate <=> Molybdoenzyme molybdenum cofactor + AMP + H2O (R09735, EC 2.10.1.1). Catalysed by molybdopterin molybdotransferase: H9K75_03500, H9K75_07035.
L-Serine <=> Pyruvate. L-Serine <=> Pyruvate + Ammonia (R00220, EC 4.3.1.17, 4.3.1.19). Catalysed by L-serine dehydratase: H9K75_12610; threonine dehydratase: ilvA, H9K75_12445, H9K75_15830.
3-Aminopropanal <=> beta-Alanine. 3-Aminopropanal + NAD+ + H2O <=> beta-Alanine + NADH + H+ (R00904, EC 1.2.1.3). Catalysed by aldehyde dehydrogenase (NAD+): H9K75_03460.
CDP-4-dehydro-6-deoxy-D-glucose <=> CDP-4-dehydro-3,6-dideoxy-D-glucose. CDP-4-dehydro-3,6-dideoxy-D-glucose + NAD+ + H2O <=> CDP-4-dehydro-6-deoxy-D-glucose + NADH + H+ (R03391, EC 1.17.1.1). Catalysed by CDP-4-dehydro-6-deoxyglucose reductase, E3: H9K75_06310.
CDP-4-dehydro-6-deoxy-D-glucose <=> CDP-4-dehydro-3,6-dideoxy-D-glucose. CDP-4-dehydro-3,6-dideoxy-D-glucose + NADP+ + H2O <=> CDP-4-dehydro-6-deoxy-D-glucose + NADPH + H+ (R03392, EC 1.17.1.1). Catalysed by CDP-4-dehydro-6-deoxyglucose reductase, E3: H9K75_06310.
L-Histidine <=> Hercynine. L-Histidine + 3 S-Adenosyl-L-methionine + H+ <=> Hercynine + 3 S-Adenosyl-L-homocysteine (R01169, EC 2.1.1.44). Catalysed by L-histidine Nalpha-methyltransferase: egtD (H9K75_00320).
N4-Acetylaminobutanal <=> 4-Acetamidobutanoate. N4-Acetylaminobutanal + NAD+ + H2O <=> 4-Acetamidobutanoate + NADH + H+ (R05050, EC 1.2.1.3). Catalysed by aldehyde dehydrogenase (NAD+): H9K75_03460.
(S)-Malate <=> Pyruvate + CO2. (S)-Malate + NADP+ <=> Pyruvate + CO2 + NADPH + H+ (R00216, EC 1.1.1.40). Catalysed by malate dehydrogenase (oxaloacetate-decarboxylating)(NADP+): H9K75_13650.
Sulfate <=> Adenylyl sulfate. ATP + Sulfate <=> Diphosphate + Adenylyl sulfate (R00529, EC 2.7.7.4). Catalysed by sulfate adenylyltransferase subunit 1: H9K75_02505; sulfate adenylyltransferase subunit 2: cysD (H9K75_02500).
3'-Phosphoadenylyl sulfate <=> Sulfite. Thioredoxin + 3'-Phosphoadenylyl sulfate <=> Thioredoxin disulfide + Sulfite + Adenosine 3',5'-bisphosphate (R02021, EC 1.8.4.8). Catalysed by phosphoadenosine phosphosulfate reductase: H9K75_11825.
Sulfite <=> Hydrogen sulfide. Hydrogen sulfide + 3 NADP+ + 3 H2O <=> Sulfite + 3 NADPH + 3 H+ (R00858, EC 1.8.1.2). Catalysed by sulfite reductase (NADPH) flavoprotein alpha-component: H9K75_00960.
(R)-2-Methylmalate <=> 2-Methylmaleate. (R)-2-Methylmalate <=> 2-Methylmaleate + H2O (R03896, EC 4.2.1.35). Catalysed by 3-isopropylmalate/(R)-2-methylmalate dehydratase large subunit: leuC; 3-isopropylmalate/(R)-2-methylmalate dehydratase small subunit: leuD.
2-Methylmaleate <=> D-erythro-3-Methylmalate. 2-Methylmaleate + H2O <=> D-erythro-3-Methylmalate (R03898, EC 4.2.1.35). Catalysed by 3-isopropylmalate/(R)-2-methylmalate dehydratase large subunit: leuC; 3-isopropylmalate/(R)-2-methylmalate dehydratase small subunit: leuD.
UDP-alpha-D-galactose <=> UDP-glucose. UDP-glucose <=> UDP-alpha-D-galactose (R00291, EC 5.1.3.2). Catalysed by UDP-glucose 4-epimerase: galE (H9K75_07395).
2-Oxo-2,3-dihydrofuran-5-acetate <=> 3-Oxoadipate. 2-Oxo-2,3-dihydrofuran-5-acetate + H2O <=> 3-Oxoadipate (R02991, EC 3.1.1.24). Catalysed by 3-oxoadipate enol-lactonase: pcaD (H9K75_16905), pcaD (H9K75_19850).
1-Acyl-sn-glycerol 3-phosphate <=> Phosphatidate. Phosphatidate + CoA <=> 1-Acyl-sn-glycerol 3-phosphate + Acyl-CoA (R02241, EC 2.3.1.51). Catalysed by 1-acyl-sn-glycerol-3-phosphate acyltransferase: H9K75_09055, H9K75_16765.
2,5-Dioxopentanoate <=> 2-Oxoglutarate. 2,5-Dioxopentanoate + NADP+ + H2O <=> 2-Oxoglutarate + NADPH + H+ (R00264, EC 1.2.1.3). Catalysed by aldehyde dehydrogenase (NAD+): H9K75_03460.
(S)-1-Pyrroline-5-carboxylate <=> L-Proline. L-Proline + NAD+ <=> (S)-1-Pyrroline-5-carboxylate + NADH + H+ (R01248, EC 1.5.1.2). Catalysed by pyrroline-5-carboxylate reductase: H9K75_10030.
N6-Hydroxy-L-lysine <=> N6-Acetyl-N6-hydroxy-L-lysine. Acetyl-CoA + N6-Hydroxy-L-lysine <=> CoA + N6-Acetyl-N6-hydroxy-L-lysine (R03168, EC 2.3.1.102). Catalysed by acetyl CoA:N6-hydroxylysine acetyl transferase: H9K75_19475.
Prephenate <=> L-Arogenate. Oxaloacetate + L-Arogenate <=> L-Aspartate + Prephenate (R01731, EC 2.6.1.57). Catalysed by aromatic-amino-acid transaminase: H9K75_00575.
Siroheme <=> 12,18-Didecarboxysiroheme. Siroheme <=> 12,18-Didecarboxysiroheme + 2 CO2 (R12000, EC 4.1.1.111). Catalysed by siroheme decarboxylase: H9K75_00875, H9K75_00880, H9K75_00885.
L-Arogenate <=> L-Phenylalanine. L-Arogenate <=> L-Phenylalanine + H2O + CO2 (R00691, EC 4.2.1.51, 4.2.1.91). Catalysed by cyclohexadienyl dehydratase: H9K75_18670; chorismate mutase / prephenate dehydratase: pheA.
